Galactose metabolism in Proteus penneri ATCC 35198
Subsystem of Proteus mirabilis ATCC 35198 (AlGepe/BioDataAnalysis), a genome-scale metabolic model of Proteus penneri ATCC 35198. It holds 6 reactions and 6 genes.

reaction | equation | compartment | EC | gene rule | PMID
2-dehydro-3-deoxy-6-phosphogalactonate aldolase | 2-Dehydro-3-deoxy-D-galactonate 6-phosphate ⇌ pyruvate + Glyceraldehyde 3-phosphate | cytosol | 4.1.2.21 | g.1703.peg.2607 | -
Tagatose-bisphosphate aldolase | D-Tagatose 1,6-biphosphate ⇌ Dihydroxyacetone phosphate + Glyceraldehyde 3-phosphate | cytosol | 4.1.2.40 | g.1703.peg.4662 | -
galactokinase | ATP + D-Galactose → H+ + ADP + (2R,3R,4S,5R,6R)-3,4,5-trihydroxy-6-(hydroxymethyl)oxan-2-yl phosphate | cytosol | 2.7.1.6 | g.1703.peg.4631 | -
galactose-1-phosphate uridylyltransferase | H+ + UTP + (2R,3R,4S,5R,6R)-3,4,5-trihydroxy-6-(hydroxymethyl)oxan-2-yl phosphate ⇌ Diphosphate + UDP-D-galactose(2-) | cytosol | 2.7.7.12 | g.1703.peg.4726 | -
UDPglucose 4-epimerase | UDPglucose ⇌ UDP-D-galactose(2-) | cytosol | 5.1.3.2 | g.1703.peg.4025 | -
UTP-glucose-1-phosphate uridylyltransferase | H+ + UTP + D-Glucose 1-phosphate ⇌ Diphosphate + UDPglucose | cytosol | 2.7.7.9 | g.1703.peg.2865 | -